A KEGG organism pathway
Organism: Nautilia profundicola (Prokaryotes > Bacteria > Campylobacterota > Nautilia)
Genes are placed on KEGG's reference pathway by orthology. The organism may not use every step.

[Reaction sequence 1]
1. Glycerone phosphate <=> D-Glyceraldehyde 3-phosphate. D-Glyceraldehyde 3-phosphate <=> Glycerone phosphate (R01015, EC 5.3.1.1). Catalysed by triosephosphate isomerase (TIM): tpiA (NAMH_0464).
2. D-Glyceraldehyde 3-phosphate <=> 3-Phospho-D-glyceroyl phosphate. D-Glyceraldehyde 3-phosphate + Orthophosphate + NAD+ <=> 3-Phospho-D-glyceroyl phosphate + NADH + H+ (R01061, EC 1.2.1.12). Catalysed by glyceraldehyde 3-phosphate dehydrogenase (phosphorylating): gap (NAMH_0446), gap (NAMH_0462).
3. 3-Phospho-D-glyceroyl phosphate <=> 3-Phospho-D-glycerate. ATP + 3-Phospho-D-glycerate <=> ADP + 3-Phospho-D-glyceroyl phosphate (R01512, EC 2.7.2.3). Catalysed by phosphoglycerate kinase: pgk (NAMH_0463).
4. 3-Phospho-D-glycerate <=> 2-Phospho-D-glycerate. 2-Phospho-D-glycerate <=> 3-Phospho-D-glycerate (R01518, EC 5.4.2.11). Catalysed by 2,3-bisphosphoglycerate-dependent phosphoglycerate mutase: NAMH_0880.
5. 2-Phospho-D-glycerate <=> Phosphoenolpyruvate. 2-Phospho-D-glycerate <=> Phosphoenolpyruvate + H2O (R00658, EC 4.2.1.11). Catalysed by enolase 1/2/3: eno (NAMH_0277).
6. Phosphoenolpyruvate => Pyruvate. ATP + Pyruvate <=> ADP + Phosphoenolpyruvate (R00200, EC 2.7.1.40). Catalysed by pyruvate kinase: pyk (NAMH_0548).

[Reaction sequence 2 (genes listed for only part of it)]
1. 2-Oxoglutarate + Enzyme N6-(lipoyl)lysine => [Dihydrolipoyllysine-residue succinyltransferase] S-succinyldihydrolipoyllysine. Reaction R00621 then R03316 or R01700. No gene is listed for this step.
2. [Dihydrolipoyllysine-residue succinyltransferase] S-succinyldihydrolipoyllysine => Succinyl-CoA + Enzyme N6-(dihydrolipoyl)lysine. Reaction R02570. No gene is listed for this step.
3. Enzyme N6-(dihydrolipoyl)lysine => Enzyme N6-(lipoyl)lysine. Enzyme N6-(dihydrolipoyl)lysine + NAD+ <=> Enzyme N6-(lipoyl)lysine + NADH + H+ (R07618, EC 1.8.1.4). Catalysed by dihydrolipoyl dehydrogenase: gidA (NAMH_0769).
* Alternative to steps 1-2: 2-Oxoglutarate <=> Succinyl-CoA. 2 Reduced ferredoxin + Succinyl-CoA + CO2 + 2 H+ <=> 2 Oxidized ferredoxin + 2-Oxoglutarate + CoA (R01197, EC 1.2.7.11, 1.2.7.3). Catalysed by 2-oxoglutarate/2-oxoacid ferredoxin oxidoreductase subunit alpha: NAMH_1228; 2-oxoglutarate/2-oxoacid ferredoxin oxidoreductase subunit beta: NAMH_1227; 2-oxoglutarate ferredoxin oxidoreductase subunit delta: NAMH_1229; 2-oxoglutarate ferredoxin oxidoreductase subunit gamma: NAMH_1226.
4. Succinyl-CoA <=> Succinate. ATP + Succinate + CoA <=> ADP + Orthophosphate + Succinyl-CoA (R00405, EC 6.2.1.5). Catalysed by succinyl-CoA synthetase alpha subunit: NAMH_1230; succinyl-CoA synthetase beta subunit: NAMH_1231.
5. Succinate <=> Fumarate. Quinone + Succinate <=> Hydroquinone + Fumarate (R02164, EC 1.3.5.1). Catalysed by succinate dehydrogenase flavoprotein subunit: NAMH_1053, NAMH_1126; succinate dehydrogenase iron-sulfur subunit: NAMH_1052; succinate dehydrogenase cytochrome b subunit: NAMH_1051, NAMH_1123.
6. Fumarate <=> (S)-Malate. (S)-Malate <=> Fumarate + H2O (R01082, EC 4.2.1.2). Catalysed by fumarate hydratase subunit alpha: NAMH_1233; fumarate hydratase subunit beta: NAMH_1232.
7. (S)-Malate <=> Oxaloacetate. (S)-Malate + NAD+ <=> Oxaloacetate + NADH + H+ (R00342, EC 1.1.1.37). Catalysed by malate dehydrogenase: mdh (NAMH_1234).

[Reaction sequence 3]
1. D-Fructose 6-phosphate + D-Glyceraldehyde 3-phosphate <=> D-Erythrose 4-phosphate + D-Xylulose 5-phosphate (R01067, EC 2.2.1.1). Catalysed by transketolase: tkt (NAMH_1685).
2. D-Erythrose 4-phosphate + D-Fructose 6-phosphate <=> Sedoheptulose 7-phosphate + D-Glyceraldehyde 3-phosphate. Sedoheptulose 7-phosphate + D-Glyceraldehyde 3-phosphate <=> D-Erythrose 4-phosphate + D-Fructose 6-phosphate (R08575, EC 2.2.1.2). Catalysed by transaldolase: tal (NAMH_1110).
3. Sedoheptulose 7-phosphate + D-Glyceraldehyde 3-phosphate <=> D-Ribose 5-phosphate + D-Xylulose 5-phosphate (R01641, EC 2.2.1.1). Catalysed by transketolase: tkt.
4. D-Xylulose 5-phosphate <=> D-Ribulose 5-phosphate. D-Ribulose 5-phosphate <=> D-Xylulose 5-phosphate (R01529, EC 5.1.3.1). Catalysed by ribulose-phosphate 3-epimerase: rpe (NAMH_0229).
5. D-Ribulose 5-phosphate <=> D-Ribose 5-phosphate. D-Ribose 5-phosphate <=> D-Ribulose 5-phosphate (R01056, EC 5.3.1.6). Catalysed by ribose 5-phosphate isomerase B: rpiB (NAMH_1207).

[Reaction sequence 4]
1. Pyruvate + Thiamin diphosphate => 2-(alpha-Hydroxyethyl)thiamine diphosphate. Pyruvate + Thiamin diphosphate <=> 2-(alpha-Hydroxyethyl)thiamine diphosphate + CO2 (R00014, EC 1.2.4.1). Catalysed by pyruvate dehydrogenase E1 component subunit alpha: NAMH_0772; pyruvate dehydrogenase E1 component subunit beta: NAMH_0771.
2. 2-(alpha-Hydroxyethyl)thiamine diphosphate + Enzyme N6-(lipoyl)lysine <=> [Dihydrolipoyllysine-residue acetyltransferase] S-acetyldihydrolipoyllysine + Thiamin diphosphate (R03270, EC 1.2.4.1). Catalysed by pyruvate dehydrogenase E1 component subunit alpha: NAMH_0772; pyruvate dehydrogenase E1 component subunit beta: NAMH_0771.
3. [Dihydrolipoyllysine-residue acetyltransferase] S-acetyldihydrolipoyllysine => Acetyl-CoA + Enzyme N6-(dihydrolipoyl)lysine. Acetyl-CoA + Enzyme N6-(dihydrolipoyl)lysine <=> CoA + [Dihydrolipoyllysine-residue acetyltransferase] S-acetyldihydrolipoyllysine (R02569, EC 2.3.1.12). Catalysed by pyruvate dehydrogenase E2 component (dihydrolipoyllysine-residue acetyltransferase): NAMH_0770.
* Alternative to steps 1-3: Pyruvate => Acetyl-CoA. Pyruvate + CoA + NAD+ <=> Acetyl-CoA + CO2 + NADH + H+ (R00209, EC 1.2.1.104). Catalysed by pyruvate dehydrogenase E1 component subunit alpha: NAMH_0772; pyruvate dehydrogenase E1 component subunit beta: NAMH_0771; dihydrolipoyl dehydrogenase: gidA; pyruvate dehydrogenase E2 component (dihydrolipoyllysine-residue acetyltransferase): NAMH_0770. Alternatively: 2 Reduced ferredoxin + Acetyl-CoA + CO2 + 2 H+ <=> 2 Oxidized ferredoxin + Pyruvate + CoA (R01196, EC 1.2.7.1, 1.2.7.11). Catalysed by pyruvate ferredoxin oxidoreductase alpha subunit: NAMH_0242; pyruvate ferredoxin oxidoreductase beta subunit: NAMH_0243; pyruvate ferredoxin oxidoreductase delta subunit: NAMH_0241; pyruvate ferredoxin oxidoreductase gamma subunit: NAMH_0240; 2-oxoglutarate/2-oxoacid ferredoxin oxidoreductase subunit alpha: NAMH_1228; 2-oxoglutarate/2-oxoacid ferredoxin oxidoreductase subunit beta: NAMH_1227. Alternatively: Pyruvate + CoA + Oxidized flavodoxin <=> Acetyl-CoA + CO2 + Reduced flavodoxin (R10866, EC 1.2.8.1). Catalysed by pyruvate synthase (flavodoxin) subunit A: NAMH_0242; pyruvate synthase (flavodoxin) subunit B: NAMH_0243; pyruvate synthase (flavodoxin) subunit C: NAMH_0240; pyruvate synthase (flavodoxin) subunit D: NAMH_0241.
4. Enzyme N6-(dihydrolipoyl)lysine => Enzyme N6-(lipoyl)lysine. Reaction R07618 (gidA), as in step 3 of reaction sequence 2.

[Reaction sequence 5]
1. L-Serine => O-Acetyl-L-serine. L-Serine + Acetyl-CoA <=> O-Acetyl-L-serine + CoA (R00586, EC 2.3.1.30). Catalysed by serine O-acetyltransferase: NAMH_0825.
2. O-Acetyl-L-serine + Hydrogen sulfide => L-Cysteine. O-Acetyl-L-serine + Hydrogen sulfide <=> L-Cysteine + Acetate (R00897, EC 2.5.1.47). Catalysed by cysteine synthase: NAMH_1577.

[Reaction sequence 6 (genes listed for only part of it)]
1. Acetyl-CoA <=> Pyruvate. Reaction R01196 (NAMH_0242, NAMH_0243, NAMH_0241, NAMH_0240, NAMH_1228, NAMH_1227), as in the alternative to steps 1-3 of reaction sequence 4. Alternatively: Reaction R10866 (NAMH_0242, NAMH_0243, NAMH_0240, NAMH_0241), as in the alternative to steps 1-3 of reaction sequence 4.
2. Pyruvate => Phosphoenolpyruvate. ATP + Pyruvate + H2O <=> AMP + Phosphoenolpyruvate + Orthophosphate (R00199, EC 2.7.9.2). Catalysed by pyruvate, water dikinase: ppsA (NAMH_0766).
3. Phosphoenolpyruvate => Oxaloacetate. Reaction R00345. No gene is listed for this step.
* Alternative to steps 2-3: Pyruvate => Oxaloacetate. ATP + Pyruvate + HCO3- <=> ADP + Orthophosphate + Oxaloacetate (R00344, EC 6.4.1.1). Catalysed by pyruvate carboxylase subunit B: NAMH_1019.
4. Oxaloacetate <=> (S)-Malate. Reaction R00342 (mdh), as in step 7 of reaction sequence 2.
5. (S)-Malate <=> Fumarate. Reaction R01082 (NAMH_1233, NAMH_1232), as in step 6 of reaction sequence 2.
6. Fumarate <=> Succinate. Reaction R02164 (NAMH_1053, NAMH_1126, NAMH_1052, NAMH_1051, NAMH_1123), as in step 5 of reaction sequence 2.
7. Succinate <=> Succinyl-CoA. Reaction R00405 (NAMH_1230, NAMH_1231), as in step 4 of reaction sequence 2.
8. Succinyl-CoA <=> 2-Oxoglutarate. Reaction R01197 (NAMH_1228, NAMH_1227, NAMH_1229, NAMH_1226), as in the alternative to steps 1-2 of reaction sequence 2.
9. 2-Oxoglutarate <=> Isocitrate. Isocitrate + NADP+ <=> 2-Oxoglutarate + CO2 + NADPH + H+ (R00267, EC 1.1.1.42). Catalysed by isocitrate dehydrogenase: NAMH_1235.
10. Isocitrate => cis-Aconitate. Isocitrate <=> cis-Aconitate + H2O (R01900, EC 4.2.1.3). Catalysed by aconitate hydratase 2 / 2-methylisocitrate dehydratase: acnB (NAMH_1591).
11. cis-Aconitate => Citrate. Citrate <=> cis-Aconitate + H2O (R01325, EC 4.2.1.3). Catalysed by aconitate hydratase 2 / 2-methylisocitrate dehydratase: acnB.
12. Citrate => (3S)-Citryl-CoA. Reaction R01322. No gene is listed for this step.
13. (3S)-Citryl-CoA => Oxaloacetate + Acetyl-CoA. Reaction R00354. No gene is listed for this step.
* Alternative to steps 12-13: Citrate <=> Acetyl-CoA. ATP + Citrate + CoA <=> ADP + Orthophosphate + Acetyl-CoA + Oxaloacetate (R00352, EC 2.3.3.8). Catalysed by ATP-citrate lyase alpha-subunit: NAMH_0714; ATP-citrate lyase beta-subunit: NAMH_0713.

[Reaction sequence 7 (genes listed for only part of it)]
1. CO2 + D-Ribulose 1,5-bisphosphate => 3-Phospho-D-glycerate. Reaction R00024. No gene is listed for this step.
2. 3-Phospho-D-glycerate <=> 3-Phospho-D-glyceroyl phosphate. Reaction R01512 (pgk), as in step 3 of reaction sequence 1.
3. 3-Phospho-D-glyceroyl phosphate <=> D-Glyceraldehyde 3-phosphate. Reaction R01061 (gap), as in step 2 of reaction sequence 1.
4. D-Glyceraldehyde 3-phosphate <=> Glycerone phosphate. Reaction R01015 (tpiA), as in step 1 of reaction sequence 1.
5. D-Glyceraldehyde 3-phosphate + Glycerone phosphate <=> D-Fructose 1,6-bisphosphate. D-Fructose 1,6-bisphosphate <=> Glycerone phosphate + D-Glyceraldehyde 3-phosphate (R01068, EC 4.1.2.13). Catalysed by fructose-bisphosphate aldolase, class II: fbaA (NAMH_0628).
6. D-Fructose 1,6-bisphosphate => D-Fructose 6-phosphate. D-Fructose 1,6-bisphosphate + H2O <=> D-Fructose 6-phosphate + Orthophosphate (R00762, EC 3.1.3.11). Catalysed by fructose-1,6-bisphosphatase I: fbp (NAMH_1244).
7. D-Fructose 6-phosphate + D-Glyceraldehyde 3-phosphate <=> D-Erythrose 4-phosphate + D-Xylulose 5-phosphate. Reaction R01067 (tkt), as in step 1 of reaction sequence 3.
8. D-Erythrose 4-phosphate + Glycerone phosphate => Sedoheptulose 1,7-bisphosphate. Sedoheptulose 1,7-bisphosphate <=> Glycerone phosphate + D-Erythrose 4-phosphate (R01829, EC 4.1.2.13). Catalysed by fructose-bisphosphate aldolase, class II: fbaA.
9. From the product of step 7: D-Erythrose 4-phosphate + D-Fructose 6-phosphate <=> Sedoheptulose 7-phosphate + D-Glyceraldehyde 3-phosphate. Reaction R08575 (tal), as in step 2 of reaction sequence 3.
10. From the product of step 8: Sedoheptulose 1,7-bisphosphate => Sedoheptulose 7-phosphate. Reaction R01845. No gene is listed for this step.
11. Sedoheptulose 7-phosphate + D-Glyceraldehyde 3-phosphate <=> D-Ribose 5-phosphate + D-Xylulose 5-phosphate. Reaction R01641 (tkt), as in step 3 of reaction sequence 3.
12. D-Ribose 5-phosphate <=> D-Ribulose 5-phosphate. Reaction R01056 (rpiB), as in step 5 of reaction sequence 3.
13. From the product of step 11: D-Xylulose 5-phosphate <=> D-Ribulose 5-phosphate. Reaction R01529 (rpe), as in step 4 of reaction sequence 3.
14. D-Ribulose 5-phosphate => D-Ribulose 1,5-bisphosphate. Reaction R01523. No gene is listed for this step.

[Reaction sequence 8 (genes listed for only part of it)]
1. alpha-D-Glucose => alpha-D-Glucose 6-phosphate. Reaction R01786 or R02189 or R09085. No gene is listed for this step.
2. alpha-D-Glucose 6-phosphate <=> D-Fructose 6-phosphate (R13199, EC 5.3.1.9). Catalysed by glucose-6-phosphate isomerase: pgi (NAMH_0611).
3. D-Fructose 6-phosphate => D-Fructose 1,6-bisphosphate. ATP + D-Fructose 6-phosphate <=> ADP + D-Fructose 1,6-bisphosphate (R00756, EC 2.7.1.11). Catalysed by 6-phosphofructokinase 1: NAMH_0775.
4. D-Fructose 1,6-bisphosphate <=> Glycerone phosphate + D-Glyceraldehyde 3-phosphate. Reaction R01068 (fbaA), as in step 5 of reaction sequence 7.
5. Glycerone phosphate <=> D-Glyceraldehyde 3-phosphate. Reaction R01015 (tpiA), as in step 1 of reaction sequence 1.
6. D-Glyceraldehyde 3-phosphate <=> 3-Phospho-D-glyceroyl phosphate. Reaction R01061 (gap), as in step 2 of reaction sequence 1.
7. 3-Phospho-D-glyceroyl phosphate <=> 3-Phospho-D-glycerate. Reaction R01512 (pgk), as in step 3 of reaction sequence 1.
8. 3-Phospho-D-glycerate <=> 2-Phospho-D-glycerate. Reaction R01518 (NAMH_0880), as in step 4 of reaction sequence 1.
9. 2-Phospho-D-glycerate <=> Phosphoenolpyruvate. Reaction R00658 (eno), as in step 5 of reaction sequence 1.
10. Phosphoenolpyruvate => Pyruvate. Reaction R00200 (pyk), as in step 6 of reaction sequence 1.

[Reaction sequence 9 (genes listed for only part of it)]
1. 3-Phospho-D-glycerate => 3-Phosphonooxypyruvate. 3-Phospho-D-glycerate + NAD+ <=> 3-Phosphonooxypyruvate + NADH + H+ (R01513, EC 1.1.1.95). Catalysed by D-3-phosphoglycerate dehydrogenase / 2-oxoglutarate reductase: serA (NAMH_0913).
2. 3-Phosphonooxypyruvate => O-Phospho-L-serine. Reaction R04173. No gene is listed for this step.
3. O-Phospho-L-serine => L-Serine. O-Phospho-L-serine + H2O <=> L-Serine + Orthophosphate (R00582, EC 3.1.3.3). Catalysed by phosphoserine phosphatase: serB (NAMH_1111).

[Further reactions]
* Acetyl-CoA => Malonyl-CoA. ATP + Acetyl-CoA + HCO3- <=> ADP + Orthophosphate + Malonyl-CoA (R00742, EC 6.4.1.2). Catalysed by acetyl-CoA carboxylase, biotin carboxylase subunit: accC (NAMH_0059); acetyl-CoA carboxylase carboxyl transferase subunit alpha: accA (NAMH_0295); acetyl-CoA carboxylase carboxyl transferase subunit beta: accD (NAMH_0051); acetyl-CoA carboxylase biotin carboxyl carrier protein: accB (NAMH_0057).
* Glycine => L-Serine. 5,10-Methylenetetrahydrofolate + Glycine + H2O <=> Tetrahydrofolate + L-Serine (R00945, EC 2.1.2.1). Catalysed by glycine hydroxymethyltransferase: glyA (NAMH_0898).
* Glycine => Ammonia. Glycine + Tetrahydrofolate + NAD+ <=> 5,10-Methylenetetrahydrofolate + Ammonia + CO2 + NADH + H+ (R01221, EC 1.4.1.27). Catalysed by dihydrolipoyl dehydrogenase: gidA.
* Acetate => Acetyl-CoA. ATP + Acetate + CoA <=> AMP + Diphosphate + Acetyl-CoA (R00235, EC 6.2.1.1). Catalysed by acetyl-CoA synthetase: acsA (NAMH_1011).
* CO2 => Formate. CO2 + Hydrogen <=> Formate (R12754, EC 1.17.98.5). Catalysed by formate dehydrogenase (hydrogenase) / hydrogen-dependent carbon dioxide reductase: NAMH_1306.
* 10-Formyltetrahydrofolate => 5,10-Methenyltetrahydrofolate. 5,10-Methenyltetrahydrofolate + H2O <=> 10-Formyltetrahydrofolate + H+ (R01655, EC 3.5.4.9). Catalysed by methylenetetrahydrofolate dehydrogenase (NADP+) / methenyltetrahydrofolate cyclohydrolase: NAMH_0757.
* 5,10-Methenyltetrahydrofolate => 5,10-Methylenetetrahydrofolate. 5,10-Methylenetetrahydrofolate + NADP+ <=> 5,10-Methenyltetrahydrofolate + NADPH (R01220, EC 1.5.1.5). Catalysed by methylenetetrahydrofolate dehydrogenase (NADP+) / methenyltetrahydrofolate cyclohydrolase: NAMH_0757.
* Oxaloacetate => Phosphoenolpyruvate. ATP + Oxaloacetate <=> ADP + Phosphoenolpyruvate + CO2 (R00341, EC 4.1.1.49). Catalysed by phosphoenolpyruvate carboxykinase (ATP): pckA (NAMH_0090).
* (S)-Malate <=> Pyruvate + CO2. (S)-Malate + NADP+ <=> Pyruvate + CO2 + NADPH + H+ (R00216, EC 1.1.1.40). Catalysed by malate dehydrogenase (oxaloacetate-decarboxylating)(NADP+): NAMH_1202.
* Dihydrolipoylprotein => Lipoylprotein. Dihydrolipoylprotein + NAD+ <=> Lipoylprotein + NADH + H+ (R03815, EC 1.8.1.4). Catalysed by dihydrolipoyl dehydrogenase: gidA.
* Citrate <=> Isocitrate (R01324, EC 4.2.1.3). Catalysed by aconitate hydratase 2 / 2-methylisocitrate dehydratase: acnB.
* D-Ribose 5-phosphate <=> 5-Phospho-alpha-D-ribose 1-diphosphate. ATP + D-Ribose 5-phosphate <=> AMP + 5-Phospho-alpha-D-ribose 1-diphosphate (R01049, EC 2.7.6.1). Catalysed by ribose-phosphate pyrophosphokinase: NAMH_0337.
* (Z)-But-2-ene-1,2,3-tricarboxylate <=> (2S,3R)-3-Hydroxybutane-1,2,3-tricarboxylate. (2S,3R)-3-Hydroxybutane-1,2,3-tricarboxylate <=> (Z)-But-2-ene-1,2,3-tricarboxylate + H2O (R04425, EC 4.2.1.99). Catalysed by aconitate hydratase 2 / 2-methylisocitrate dehydratase: acnB.
* 2-Oxoglutarate => Succinyl-CoA. 2-Oxoglutarate + CoA + NAD+ <=> Succinyl-CoA + CO2 + NADH + H+ (R08549, EC 1.2.1.105). Catalysed by dihydrolipoyl dehydrogenase: gidA.
* alpha-D-Glucose 6-phosphate <=> beta-D-Fructose 6-phosphate (R02740, EC 5.3.1.9). Catalysed by glucose-6-phosphate isomerase: pgi.
* Formate => CO2. Formate + NAD+ <=> H+ + CO2 + NADH (R00519, EC 1.17.1.9). Catalysed by formate dehydrogenase major subunit: NAMH_1307, NAMH_1314; formate dehydrogenase iron-sulfur subunit: NAMH_1308; formate dehydrogenase subunit gamma: NAMH_1309.

Name of this pathway: Carbon metabolism - Nautilia profundicola
KEGG pathway nam01200
Class: Pathway map

[Modules complete in this genome]
* Cysteine biosynthesis, serine => cysteine (M00021)
* Citrate cycle, second carbon oxidation, 2-oxoglutarate => oxaloacetate (M00011)
* Glycolysis, core module involving three-carbon compounds (M00002)
* PRPP biosynthesis, ribose-5P => PRPP (M00005)
* Pentose phosphate pathway, non-oxidative phase, fructose-6P => ribose-5P (M00007)
* Pyruvate oxidation, pyruvate => acetyl-CoA (M00307)
